Pathway: Valine, leucine and isoleucine biosynthesis - Francisella tularensis subsp. novicida DPG 3A-IS
KEGG pathway fty00290
Organism: Francisella tularensis subsp. novicida DPG 3A-IS (Prokaryotes > Bacteria > other Gammaproteobacteria > Francisella)
Projected from a reference pathway through KEGG orthologs, so not all of it need apply to this organism.
Class: Metabolism > Amino acid metabolism

## Valine/isoleucine biosynthesis, pyruvate => valine / 2-oxobutanoate => isoleucine (module M00019, complete in this genome)
1) Pyruvate => (S)-2-Acetolactate. (S)-2-Acetolactate + CO2 <=> 2 Pyruvate (R00226, EC 2.2.1.6). Catalysed by acetolactate synthase I/II/III large subunit: ilvB (CH70_901); acetolactate synthase I/III small subunit: CH70_902.
2) (S)-2-Acetolactate <=> 3-Hydroxy-3-methyl-2-oxobutanoic acid (R05071, EC 1.1.1.86). Catalysed by ketol-acid reductoisomerase: ilvC (CH70_903).
3) 3-Hydroxy-3-methyl-2-oxobutanoic acid <=> (R)-2,3-Dihydroxy-3-methylbutanoate. (R)-2,3-Dihydroxy-3-methylbutanoate + NADP+ <=> 3-Hydroxy-3-methyl-2-oxobutanoic acid + NADPH + H+ (R04440, EC 1.1.1.86). Catalysed by ketol-acid reductoisomerase: ilvC.
* Alternative to steps 2-3: (S)-2-Acetolactate => (R)-2,3-Dihydroxy-3-methylbutanoate. (R)-2,3-Dihydroxy-3-methylbutanoate + NADP+ <=> (S)-2-Acetolactate + NADPH + H+ (R04439, EC 1.1.1.86). Catalysed by ketol-acid reductoisomerase: ilvC.
4) (R)-2,3-Dihydroxy-3-methylbutanoate => 3-Methyl-2-oxobutanoic acid. (R)-2,3-Dihydroxy-3-methylbutanoate <=> 3-Methyl-2-oxobutanoic acid + H2O (R04441, EC 4.2.1.9). Catalysed by dihydroxy-acid dehydratase: ilvD (CH70_900).
5) 3-Methyl-2-oxobutanoic acid => L-Valine. L-Valine + 2-Oxoglutarate <=> 3-Methyl-2-oxobutanoic acid + L-Glutamate (R01214, EC 2.6.1.42). Catalysed by branched-chain amino acid aminotransferase: ilvE (CH70_67).
6) New starting compound: 2-Oxobutanoate => (S)-2-Aceto-2-hydroxybutanoate. Pyruvate + 2-Oxobutanoate <=> (S)-2-Aceto-2-hydroxybutanoate + CO2 (R08648, EC 2.2.1.6). Catalysed by acetolactate synthase I/II/III large subunit: ilvB; acetolactate synthase I/III small subunit: CH70_902.
7) (S)-2-Aceto-2-hydroxybutanoate <=> (R)-3-Hydroxy-3-methyl-2-oxopentanoate (R05069, EC 1.1.1.86). Catalysed by ketol-acid reductoisomerase: ilvC.
8) (R)-3-Hydroxy-3-methyl-2-oxopentanoate <=> (R)-2,3-Dihydroxy-3-methylpentanoate. (R)-2,3-Dihydroxy-3-methylpentanoate + NADP+ <=> (R)-3-Hydroxy-3-methyl-2-oxopentanoate + NADPH + H+ (R05068, EC 1.1.1.86). Catalysed by ketol-acid reductoisomerase: ilvC.
9) (R)-2,3-Dihydroxy-3-methylpentanoate => (S)-3-Methyl-2-oxopentanoic acid. (R)-2,3-Dihydroxy-3-methylpentanoate <=> (S)-3-Methyl-2-oxopentanoic acid + H2O (R05070, EC 4.2.1.9). Catalysed by dihydroxy-acid dehydratase: ilvD.
10) (S)-3-Methyl-2-oxopentanoic acid => L-Isoleucine. L-Isoleucine + 2-Oxoglutarate <=> (S)-3-Methyl-2-oxopentanoic acid + L-Glutamate (R02199, EC 2.6.1.42). Catalysed by branched-chain amino acid aminotransferase: ilvE.

## Leucine biosynthesis, 2-oxoisovalerate => 2-oxoisocaproate (module M00432, complete in this genome)
1) 3-Methyl-2-oxobutanoic acid + Acetyl-CoA => alpha-Isopropylmalate. alpha-Isopropylmalate + CoA <=> Acetyl-CoA + 3-Methyl-2-oxobutanoic acid + H2O (R01213, EC 2.3.3.13). Catalysed by 2-isopropylmalate synthase: CH70_68.
2) alpha-Isopropylmalate <=> (2R,3S)-3-Isopropylmalate. alpha-Isopropylmalate <=> 2-Isopropylmaleate + H2O (R03968, EC 4.2.1.33). Catalysed by 3-isopropylmalate/(R)-2-methylmalate dehydratase large subunit: leuC (CH70_69); 3-isopropylmalate/(R)-2-methylmalate dehydratase small subunit: leuD (CH70_70). Then: (2R,3S)-3-Isopropylmalate <=> 2-Isopropylmaleate + H2O (R04001, EC 4.2.1.33). Catalysed by 3-isopropylmalate/(R)-2-methylmalate dehydratase large subunit: leuC; 3-isopropylmalate/(R)-2-methylmalate dehydratase small subunit: leuD.
3) (2R,3S)-3-Isopropylmalate => 4-Methyl-2-oxopentanoate. (2R,3S)-3-Isopropylmalate + NAD+ <=> (2S)-2-Isopropyl-3-oxosuccinate + NADH + H+ (R04426, EC 1.1.1.85). Catalysed by 3-isopropylmalate dehydrogenase: leuB (CH70_71). Then: 4-Methyl-2-oxopentanoate + CO2 <=> (2S)-2-Isopropyl-3-oxosuccinate (R01652). Non-enzymatic.

## Isoleucine biosynthesis, pyruvate => 2-oxobutanoate (module M00535, partly present)
1) Pyruvate => (R)-2-Methylmalate. Reaction R07399. No gene is listed for this step.
2) (R)-2-Methylmalate => 2-Methylmaleate. (R)-2-Methylmalate <=> 2-Methylmaleate + H2O (R03896, EC 4.2.1.35). Catalysed by 3-isopropylmalate/(R)-2-methylmalate dehydratase large subunit: leuC; 3-isopropylmalate/(R)-2-methylmalate dehydratase small subunit: leuD.
3) 2-Methylmaleate => D-erythro-3-Methylmalate. 2-Methylmaleate + H2O <=> D-erythro-3-Methylmalate (R03898, EC 4.2.1.35). Catalysed by 3-isopropylmalate/(R)-2-methylmalate dehydratase large subunit: leuC; 3-isopropylmalate/(R)-2-methylmalate dehydratase small subunit: leuD.
4) D-erythro-3-Methylmalate => 2-Oxobutanoate. 2-Oxobutanoate + CO2 + NADH + H+ <=> D-erythro-3-Methylmalate + NAD+ (R00994, EC 1.1.1.85). Catalysed by 3-isopropylmalate dehydrogenase: leuB.

## Further reactions
* L-Leucine <=> 4-Methyl-2-oxopentanoate. L-Leucine + 2-Oxoglutarate <=> 4-Methyl-2-oxopentanoate + L-Glutamate (R01090, EC 2.6.1.42). Catalysed by branched-chain amino acid aminotransferase: ilvE.

## Modules complete in this genome
* Valine/isoleucine biosynthesis, pyruvate => valine / 2-oxobutanoate => isoleucine (M00019)
* Leucine biosynthesis, 2-oxoisovalerate => 2-oxoisocaproate (M00432)
